Pathway: Metabolic pathways - Sphaerodactylus townsendi (Townsend's least gecko) (part 4 of 14)
KEGG pathway stow01100
Organism: Sphaerodactylus townsendi (Townsend's least gecko) (Eukaryotes > Animals > Reptiles > Squamata)
Projected from a reference pathway through KEGG orthologs, so not all of it need apply to this organism.

## Coenzyme A biosynthesis, pantothenate => CoA (module M00120, complete in this genome)
Step 2: D-4'-Phosphopantothenate <=> (R)-4'-Phosphopantothenoyl-L-cysteine. ATP + D-4'-Phosphopantothenate + L-Cysteine <=> AMP + Diphosphate + (R)-4'-Phosphopantothenoyl-L-cysteine (R04230, EC 6.3.2.51). Catalysed by phosphopantothenate---cysteine ligase (ATP): PPCS (125445623).
Step 3: (R)-4'-Phosphopantothenoyl-L-cysteine <=> Pantetheine 4'-phosphate. (R)-4'-Phosphopantothenoyl-L-cysteine <=> Pantetheine 4'-phosphate + CO2 (R03269, EC 4.1.1.36). Catalysed by phosphopantothenoylcysteine decarboxylase: PPCDC (125446125).
Step 4: Pantetheine 4'-phosphate <=> Dephospho-CoA. ATP + Pantetheine 4'-phosphate <=> Diphosphate + Dephospho-CoA (R03035, EC 2.7.7.3). Catalysed by phosphopantetheine adenylyltransferase / dephospho-CoA kinase: COASY (125444001).
Step 5: Dephospho-CoA <=> CoA. ATP + Dephospho-CoA <=> ADP + CoA (R00130, EC 2.7.1.24). Catalysed by phosphopantetheine adenylyltransferase / dephospho-CoA kinase: COASY.

## Sphingosine biosynthesis (module M00099, complete in this genome)
Step 1: Palmitoyl-CoA <=> 3-Dehydrosphinganine. Palmitoyl-CoA + L-Serine <=> 3-Dehydrosphinganine + CoA + CO2 (R01281, EC 2.3.1.50). Catalysed by serine palmitoyltransferase: SPTLC2 (125426575), SPTLC1 (125436690), SPTLC3 (125440749).
Step 2: 3-Dehydrosphinganine <=> Sphinganine. Sphinganine + NADP+ <=> 3-Dehydrosphinganine + NADPH + H+ (R02978, EC 1.1.1.102). Catalysed by 3-dehydrosphinganine reductase: KDSR (125439065).
Step 3: Sphinganine <=> Dihydroceramide. Acyl-CoA + Sphinganine <=> CoA + Dihydroceramide (R06517, EC 2.3.1.291, 2.3.1.297, 2.3.1.298, 2.3.1.299). Catalysed by sphingoid base N-stearoyltransferase: CERS1 (125433276); sphingoid base N-palmitoyltransferase: CERS6 (125426129), CERS5 (125429405); very-long-chain ceramide synthase: CERS4 (125432719), CERS2 (125440970); very-long-chain ceramide synthase / ultra-long-chain ceramide synthase: CERS3 (125424565).
Step 4: Dihydroceramide <=> N-Acylsphingosine. Dihydroceramide + 2 Ferrocytochrome b5 + Oxygen + 2 H+ <=> N-Acylsphingosine + 2 Ferricytochrome b5 + 2 H2O (R06519, EC 1.14.19.17). Catalysed by sphingolipid 4-desaturase/C4-monooxygenase: DEGS2 (125425759), DEGS1 (125437190).
Step 5: N-Acylsphingosine <=> Sphingosine. N-Acylsphingosine + H2O <=> Fatty acid + Sphingosine (R01494, EC 3.5.1.23). Catalysed by alkaline ceramidase: ACER2 (125436580); acid ceramidase: ASAH1 (125439974); neutral ceramidase: ASAH2 (125438055).

## N-glycan precursor trimming (module M00073, complete in this genome)
Step 1: (Glc)3 (GlcNAc)2 (Man)9 (Asn)1 <=> (Glc)2 (GlcNAc)2 (Man)9 (Asn)1. H2O + G00009 <=> beta-D-Glucose + G00171 (R05979, EC 3.2.1.106). Catalysed by mannosyl-oligosaccharide glucosidase: MOGS (125440413).
Step 2: (Glc)2 (GlcNAc)2 (Man)9 (Asn)1 <=> (Glc)1 (GlcNAc)2 (Man)9 (Asn)1. H2O + G00171 <=> D-Glucose + G00010 (R05980, EC 3.2.1.207). Catalysed by mannosyl-oligosaccharide alpha-1,3-glucosidase: GANAB (125436872).
Step 3: (Glc)1 (GlcNAc)2 (Man)9 (Asn)1 <=> (GlcNAc)2 (Man)9 (Asn)1. H2O + G00010 <=> D-Glucose + G00011 (R05981, EC 3.2.1.207). Catalysed by mannosyl-oligosaccharide alpha-1,3-glucosidase: GANAB.
Step 4: (GlcNAc)2 (Man)9 (Asn)1 <=> (GlcNAc)2 (Man)8 (Asn)1. H2O + G00011 <=> D-Mannose + G10694 (R06722, EC 3.2.1.209). Catalysed by endoplasmic reticulum Man9GlcNAc2 1,2-alpha-mannosidase: MAN1B1 (125441874).
Step 5: (GlcNAc)2 (Man)8 (Asn)1 <=> (GlcNAc)2 (Man)5 (Asn)1. G10694 + 3 H2O <=> G00012 + 3 D-Mannose (R12479, EC 3.2.1.113). Catalysed by mannosyl-oligosaccharide alpha-1,2-mannosidase: MAN1A2 (125425230), MAN1A1 (125430234), MAN1C1 (125434654).

## Keratan sulfate degradation (module M00079, complete in this genome)
Step 1: Keratan sulfate <=> (Gal)2 (GlcNAc)2 (S)3. Reaction R07805. No gene is listed for this step.
Step 2: (Gal)2 (GlcNAc)2 (S)3 <=> (Gal)2 (GlcNAc)2 (S)2. G01945 + H2O <=> G01977 + Sulfate (R07806, EC 3.1.6.4). Catalysed by N-acetylgalactosamine-6-sulfatase: GALNS (125443448).
Step 3: (Gal)2 (GlcNAc)2 (S)2 <=> (Gal)1 (GlcNAc)2 (S)2. G01977 + H2O <=> G13073 + D-Galactose (R07807, EC 3.2.1.23). Catalysed by beta-galactosidase: GLB1 (125440745).
Step 4: (Gal)1 (GlcNAc)2 (S)2 <=> (Gal)1 (GlcNAc)2 (S)1. G13073 + H2O <=> G13074 + Sulfate (R07808, EC 3.1.6.14). Catalysed by N-acetylglucosamine-6-sulfatase: GNS, 125442150.
Step 5: (Gal)1 (GlcNAc)2 (S)1 <=> (Gal)1 (GlcNAc)1 (S)1. G13074 + H2O <=> G01391 + N-Acetyl-D-glucosamine (R07809, EC 3.2.1.52). Catalysed by hexosaminidase: HEXA (125424755), HEXB (125436482).
* Alternative to steps 4-5: (Gal)1 (GlcNAc)2 (S)2 <=> (Gal)1 (GlcNAc)1 (S)1. G13073 + H2O <=> G01391 + N-Acetyl-D-glucosamine 6-sulfate (R07810, EC 3.2.1.52). Catalysed by hexosaminidase: HEXA, HEXB.

## Molybdenum cofactor biosynthesis, GTP => molybdenum cofactor (module M00880, complete in this genome)
Step 1: GTP <=> (8S)-3',8-Cyclo-7,8-dihydroguanosine 5'-triphosphate. GTP + S-Adenosyl-L-methionine + Reduced acceptor <=> (8S)-3',8-Cyclo-7,8-dihydroguanosine 5'-triphosphate + 5'-Deoxyadenosine + L-Methionine + Acceptor (R09394, EC 4.1.99.22). Catalysed by GTP 3',8-cyclase / cyclic pyranopterin monophosphate synthase: MOCS1 (125444558).
Step 2: (8S)-3',8-Cyclo-7,8-dihydroguanosine 5'-triphosphate <=> Precursor Z. (8S)-3',8-Cyclo-7,8-dihydroguanosine 5'-triphosphate + H2O <=> Precursor Z + Diphosphate (R11372, EC 4.6.1.17). Catalysed by GTP 3',8-cyclase / cyclic pyranopterin monophosphate synthase: MOCS1.
Step 3: Precursor Z <=> Molybdopterin. Precursor Z + 2 Thiocarboxy-[sulfur-carrier protein] <=> Molybdopterin + 2 Sulfur-carrier protein (R09395, EC 2.8.1.12). Catalysed by molybdopterin synthase catalytic subunit: 125435166.
Step 4: Molybdopterin <=> Adenylated molybdopterin. ATP + Molybdopterin <=> Diphosphate + Adenylated molybdopterin (R09726, EC 2.7.7.75). Catalysed by gephyrin: GPHN (125425992).
Step 5: Adenylated molybdopterin <=> Molybdoenzyme molybdenum cofactor. Adenylated molybdopterin + Molybdate <=> Molybdoenzyme molybdenum cofactor + AMP + H2O (R09735, EC 2.10.1.1). Catalysed by gephyrin: GPHN.

## Guanine ribonucleotide degradation, GMP => Urate (module M00959, complete in this genome)
Step 1: GMP <=> Guanosine. GMP + H2O <=> Guanosine + Orthophosphate (R01227, EC 3.1.3.5). Catalysed by 5'-nucleotidase: 125427504, NT5C, NT5M, NT5C1B, NT5C1A, NT5C2, 125441689; 5'-nucleotidase: NT5E.
Step 2: Guanosine <=> Guanine. Guanosine + Orthophosphate <=> Guanine + alpha-D-Ribose 1-phosphate (R02147, EC 2.4.2.1). Catalysed by purine-nucleoside phosphorylase: 125432654, 125433439, PNP; purine-nucleoside/S-methyl-5'-thioadenosine phosphorylase / adenosine deaminase: LACC1.
Step 3: Guanine <=> Xanthine. Guanine + H2O <=> Xanthine + Ammonia (R01676, EC 3.5.4.3). Catalysed by guanine deaminase: GDA (125436874).
Step 4: Xanthine <=> Urate. Reaction R02103 (XDH), as in step 7 of module M00958. Alternatively: Reaction R02107 (XDH), as in step 7 of module M00958.

## Thyroid hormone biosynthesis, tyrosine => triiodothyronine/thyroxine (module M00043, complete in this genome)
Step 1: L-Tyrosine <=> 3-Iodo-L-tyrosine. Hydroiodic acid + 3-Iodo-L-tyrosine <=> Iodine + L-Tyrosine (R03539, EC 1.11.1.8). Catalysed by thyroid peroxidase: 125426778, TPO (125439527).
Step 2: 3-Iodo-L-tyrosine <=> 3,5-Diiodo-L-tyrosine. Hydroiodic acid + 3,5-Diiodo-L-tyrosine <=> 3-Iodo-L-tyrosine + Iodine (R03973, EC 1.11.1.8). Catalysed by thyroid peroxidase: 125426778, TPO.
Step 3: 3,5-Diiodo-L-tyrosine <=> Triiodothyronine. 3-Iodo-L-tyrosine + 3,5-Diiodo-L-tyrosine + Hydrogen peroxide <=> Triiodothyronine + Dehydroalanine + 2 H2O (R03953, EC 1.11.1.8). Catalysed by thyroid peroxidase: 125426778, TPO.
Step 4: From the product of step 2: 3,5-Diiodo-L-tyrosine <=> Thyroxine. 2 3,5-Diiodo-L-tyrosine + Hydrogen peroxide <=> Thyroxine + Dehydroalanine + 2 H2O (R03208, EC 1.11.1.8). Catalysed by thyroid peroxidase: 125426778, TPO.

## Methionine degradation (module M00035, complete in this genome)
Step 1: L-Methionine <=> S-Adenosyl-L-methionine. Reaction R00177 (MAT2B, MAT1A, MAT2A), as in step 1 of module M00034.
Step 2: S-Adenosyl-L-methionine <=> S-Adenosyl-L-homocysteine. S-Adenosyl-L-methionine + DNA cytosine <=> S-Adenosyl-L-homocysteine + 5-Methylcytosine in DNA (R04858, EC 2.1.1.37). Catalysed by DNA (cytosine-5)-methyltransferase 1: DNMT1 (125427897); DNA (cytosine-5)-methyltransferase 3: DNMT3A (125443829).
Step 3: S-Adenosyl-L-homocysteine <=> L-Homocysteine. S-Adenosyl-L-homocysteine + H2O <=> Adenosine + L-Homocysteine (R00192, EC 3.13.2.1). Catalysed by adenosylhomocysteinase: AHCYL1 (125432721), AHCY (125433492), AHCYL2 (125434493).
Step 4: L-Serine + L-Homocysteine <=> L-Cystathionine. L-Serine + L-Homocysteine <=> L-Cystathionine + H2O (R01290, EC 4.2.1.22). Catalysed by cystathionine beta-synthase: 125430935, 125431702.

## Adenine ribonucleotide biosynthesis, IMP => ADP,ATP (module M00049, complete in this genome)
Step 1: IMP <=> N6-(1,2-Dicarboxyethyl)-AMP. GTP + IMP + L-Aspartate <=> GDP + Orthophosphate + N6-(1,2-Dicarboxyethyl)-AMP (R01135, EC 6.3.4.4). Catalysed by adenylosuccinate synthase: ADSS2 (125426558), ADSS1 (125426856), 125441837.
Step 2: N6-(1,2-Dicarboxyethyl)-AMP <=> AMP. N6-(1,2-Dicarboxyethyl)-AMP <=> Fumarate + AMP (R01083, EC 4.3.2.2). Catalysed by adenylosuccinate lyase: ADSL (125435624).
Step 3: AMP => ADP. ATP + AMP <=> 2 ADP (R00127, EC 2.7.4.3). Catalysed by adenylate kinase: AK7 (125425730), 125428143, AK5 (125432835), AK4 (125433208), AK2 (125435010), 125435929, 125441552, AK1 (125441604); adenylate kinase: AK6 (125436974); adenylate/nucleoside-diphosphate kinase: AK9. Alternatively: Nucleoside triphosphate + AMP <=> NDP + ADP (R00333, EC 2.7.4.10). Catalysed by nucleoside-triphosphate--adenylate kinase: AK3 (125436254).
Step 4: ADP <=> ATP. ATP + NDP <=> ADP + Nucleoside triphosphate (R00331, EC 2.7.4.6). Catalysed by nucleoside-diphosphate kinase: 125428461, 125428462, NME4, NME7, 125432196, NME6; adenylate/nucleoside-diphosphate kinase: AK9.

## Inositol phosphate metabolism, PI=> PIP2 => Ins(1,4,5)P3 => Ins(1,3,4,5)P4 (module M00130, complete in this genome)
Step 1: 1-Phosphatidyl-D-myo-inositol <=> 1-Phosphatidyl-1D-myo-inositol 4-phosphate. ATP + 1-Phosphatidyl-D-myo-inositol <=> ADP + 1-Phosphatidyl-1D-myo-inositol 4-phosphate (R03361, EC 2.7.1.67). Catalysed by phosphatidylinositol 4-kinase A: PI4KA (125442351); phosphatidylinositol 4-kinase type 2: PI4K2A (125438111), PI4K2B (125440204); phosphatidylinositol 4-kinase B: PI4KB (125440785).
Step 2: 1-Phosphatidyl-1D-myo-inositol 4-phosphate <=> 1-Phosphatidyl-D-myo-inositol 4,5-bisphosphate. ATP + 1-Phosphatidyl-1D-myo-inositol 4-phosphate <=> ADP + 1-Phosphatidyl-D-myo-inositol 4,5-bisphosphate (R03469, EC 2.7.1.68). Catalysed by 1-phosphatidylinositol-4-phosphate 5-kinase: PIP5K1B (125436783), 125438210, PIP5K1A (125440768); phosphatidylinositol-4-phosphate 5-kinase-like protein 1: PIP5KL1 (125441957).
Step 3: 1-Phosphatidyl-D-myo-inositol 4,5-bisphosphate <=> D-myo-Inositol 1,4,5-trisphosphate. 1-Phosphatidyl-D-myo-inositol 4,5-bisphosphate + H2O <=> D-myo-Inositol 1,4,5-trisphosphate + 1,2-Diacyl-sn-glycerol (R03435, EC 3.1.4.11). Catalysed by phosphatidylinositol phospholipase C, gamma-1: PLCG1 (125432882); phosphatidylinositol phospholipase C, delta: PLCD4 (125427418), PLCD1 (125441064), PLCD3 (125444861); phosphatidylinositol phospholipase C, beta: PLCB2 (125427040), 125435056, 125438128, PLCB3 (125441600); phosphatidylinositol phospholipase C, gamma-2: PLCG2 (125443848); phosphatidylinositol phospholipase C, epsilon: PLCE1 (125437581); phosphatidylinositol phospholipase C, zeta: 125435311, PLCZ1 (125435313); phosphatidylinositol phospholipase C, eta: PLCH1 (125437544), PLCH2 (125445679).
Step 4: D-myo-Inositol 1,4,5-trisphosphate <=> 1D-myo-Inositol 1,3,4,5-tetrakisphosphate. ATP + D-myo-Inositol 1,4,5-trisphosphate <=> ADP + 1D-myo-Inositol 1,3,4,5-tetrakisphosphate (R03433, EC 2.7.1.127). Catalysed by 1D-myo-inositol-triphosphate 3-kinase: 125424907, ITPKB (125439072).

## Inositol phosphate metabolism, Ins(1,3,4,5)P4 => Ins(1,3,4)P3 => myo-inositol (module M00131, complete in this genome)
Step 1: 1D-myo-Inositol 1,3,4,5-tetrakisphosphate <=> 1D-myo-Inositol 1,3,4-trisphosphate. 1D-myo-Inositol 1,3,4,5-tetrakisphosphate + H2O <=> 1D-myo-Inositol 1,3,4-trisphosphate + Orthophosphate (R03430, EC 3.1.3.56). Catalysed by inositol polyphosphate 5-phosphatase INPP5A: INPP5A (125437730); inositol polyphosphate 5-phosphatase INPP5J/K: INPP5J (125442876), INPP5K (125445573).
Step 2: 1D-myo-Inositol 1,3,4-trisphosphate <=> D-myo-Inositol 3,4-bisphosphate. 1D-myo-Inositol 1,3,4-trisphosphate + H2O <=> D-myo-Inositol 3,4-bisphosphate + Orthophosphate (R03427, EC 3.1.3.57). Catalysed by inositol polyphosphate 1-phosphatase: INPP1 (125428995).
Step 3: D-myo-Inositol 3,4-bisphosphate <=> 1D-myo-Inositol 3-phosphate. D-myo-Inositol 3,4-bisphosphate + H2O <=> 1D-myo-Inositol 3-phosphate + Orthophosphate (R04372, EC 3.1.3.66). Catalysed by inositol polyphosphate-4-phosphatase: INPP4A (125430878), INPP4B (125439773).
Step 4: 1D-myo-Inositol 3-phosphate <=> myo-Inositol. 1D-myo-Inositol 3-phosphate + H2O <=> myo-Inositol + Orthophosphate (R01187, EC 3.1.3.25). Catalysed by myo-inositol-1(or 4)-monophosphatase: IMPA2 (125438894), IMPA1 (125439125).

## Glycosaminoglycan biosynthesis, linkage tetrasaccharide (module M00057, complete in this genome)
Step 1: [Protein]-L-serine <=> (Xyl)1 (Ser)1. UDP-D-xylose + [Protein]-L-serine <=> UDP + G00154 (R05925, EC 2.4.2.26). Catalysed by protein xylosyltransferase: XYLT2 (125429526), XYLT1 (125430886).
Step 2: (Xyl)1 (Ser)1 <=> (Gal)1 (Xyl)1 (Ser)1. UDP-D-galactose + G00154 <=> UDP + G00155 (R05926, EC 2.4.1.133). Catalysed by xylosylprotein 4-beta-galactosyltransferase: B4GALT7 (125429980).
Step 3: (Gal)1 (Xyl)1 (Ser)1 <=> (Gal)2 (Xyl)1 (Ser)1. UDP-D-galactose + G00155 <=> UDP + G00156 (R05927, EC 2.4.1.134). Catalysed by galactosylxylosylprotein 3-beta-galactosyltransferase: B3GALT6 (125445691).
Step 4: (Gal)2 (Xyl)1 (Ser)1 <=> (Gal)2 (GlcA)1 (Xyl)1 (Ser)1. UDP-D-glucuronate + G00156 <=> UDP + G00157 (R05928, EC 2.4.1.135). Catalysed by galactosylgalactosylxylosylprotein 3-beta-glucuronosyltransferase 3: B3GAT3 (125441696).

## Melatonin biosynthesis, animals, tryptophan => serotonin => melatonin (module M00037, complete in this genome)
Step 1: L-Tryptophan <=> 5-Hydroxy-L-tryptophan. Tetrahydrobiopterin + L-Tryptophan + Oxygen <=> 5-Hydroxy-L-tryptophan + Dihydrobiopterin + H2O (R01814, EC 1.14.16.4). Catalysed by tryptophan 5-monooxygenase: TPH1 (125427565), TPH2 (125435960).
Step 2: 5-Hydroxy-L-tryptophan <=> Serotonin. 5-Hydroxy-L-tryptophan <=> Serotonin + CO2 (R02701, EC 4.1.1.28). Catalysed by aromatic-L-amino-acid/L-tryptophan decarboxylase: DDC.
Step 3: Serotonin <=> N-Acetylserotonin. Acetyl-CoA + Serotonin <=> CoA + N-Acetylserotonin (R02911, EC 2.3.1.87). Catalysed by arylalkylamine N-acetyltransferase: AANAT (125428195).
Step 4: N-Acetylserotonin <=> Melatonin. S-Adenosyl-L-methionine + N-Acetylserotonin <=> S-Adenosyl-L-homocysteine + Melatonin (R03130, EC 2.1.1.4). Catalysed by acetylserotonin O-methyltransferase: ASMT (125431336).

## Histidine degradation, histidine => N-formiminoglutamate => glutamate (module M00045, complete in this genome)
Step 1: L-Histidine <=> Urocanate. L-Histidine <=> Urocanate + Ammonia (R01168, EC 4.3.1.3). Catalysed by histidine ammonia-lyase: HAL (125435054).
Step 2: Urocanate <=> 4-Imidazolone-5-propanoate. 4-Imidazolone-5-propanoate <=> Urocanate + H2O (R02914, EC 4.2.1.49). Catalysed by urocanate hydratase: UROC1 (125429410).
Step 3: 4-Imidazolone-5-propanoate <=> N-Formimino-L-glutamate. 4-Imidazolone-5-propanoate + H2O <=> N-Formimino-L-glutamate (R02288, EC 3.5.2.7). Catalysed by imidazolonepropionase: AMDHD1 (125435585).
Step 4: N-Formimino-L-glutamate <=> N-Formyl-L-glutamate. Reaction R02286. No gene is listed for this step.
Step 5: N-Formyl-L-glutamate <=> L-Glutamate. Reaction R00525. No gene is listed for this step.
* Alternative to steps 4-5: N-Formimino-L-glutamate <=> L-Glutamate. 5-Formiminotetrahydrofolate + L-Glutamate <=> Tetrahydrofolate + N-Formimino-L-glutamate (R02287, EC 2.1.2.5). Catalysed by glutamate formiminotransferase / formiminotetrahydrofolate cyclodeaminase: FTCD (125440585).

## Glycine cleavage system (module M00621, complete in this genome)
Step 1: Glycine + Lipoylprotein <=> [Protein]-S8-aminomethyldihydrolipoyllysine + CO2 (R03425, EC 1.4.4.2). Catalysed by glycine cleavage system P protein (glycine dehydrogenase): GLDC (125436645).
Step 2: [Protein]-S8-aminomethyldihydrolipoyllysine + Tetrahydrofolate <=> Dihydrolipoylprotein + 5,10-Methylenetetrahydrofolate + Ammonia (R04125, EC 2.1.2.10). Catalysed by glycine cleavage system T protein (aminomethyltransferase): AMT (125428441).
Step 3: Dihydrolipoylprotein <=> Lipoylprotein. Dihydrolipoylprotein + NAD+ <=> Lipoylprotein + NADH + H+ (R03815, EC 1.8.1.4). Catalysed by dihydrolipoyl dehydrogenase: DLD.
Step 4: From the substrate of step 2: Glycine + Tetrahydrofolate <=> Ammonia + 5,10-Methylenetetrahydrofolate. Glycine + Tetrahydrofolate + NAD+ <=> 5,10-Methylenetetrahydrofolate + Ammonia + CO2 + NADH + H+ (R01221, EC 1.4.1.27). Catalysed by glycine cleavage system P protein (glycine dehydrogenase): GLDC; dihydrolipoyl dehydrogenase: DLD; glycine cleavage system T protein (aminomethyltransferase): AMT; glycine cleavage system H protein: GCSH (125443643).

## Galactose degradation, Leloir pathway, galactose => alpha-D-glucose-1P (module M00632, complete in this genome)
Step 1: D-Galactose <=> alpha-D-Galactose (R10619, EC 5.1.3.3). Catalysed by aldose 1-epimerase: GALM (125424452).
Step 2: alpha-D-Galactose <=> alpha-D-Galactose 1-phosphate. ATP + alpha-D-Galactose <=> ADP + alpha-D-Galactose 1-phosphate (R01092, EC 2.7.1.6). Catalysed by galactokinase: GALK1 (125429562).
Step 3: alpha-D-Galactose 1-phosphate + UDP-glucose <=> UDP-alpha-D-galactose + D-Glucose 1-phosphate. UDP-glucose + alpha-D-Galactose 1-phosphate <=> D-Glucose 1-phosphate + UDP-alpha-D-galactose (R00955, EC 2.7.7.12). Catalysed by UDPglucose--hexose-1-phosphate uridylyltransferase: GALT (125436365).
Step 4: UDP-alpha-D-galactose <=> UDP-glucose. UDP-glucose <=> UDP-alpha-D-galactose (R00291, EC 5.1.3.2). Catalysed by UDP-glucose 4-epimerase: GALE (125435772).

## Sulfoglycolipids biosynthesis, ceramide/1-alkyl-2-acylglycerol => sulfatide/seminolipid (module M00067, complete in this genome)
Step 1: N-Acylsphingosine <=> Galactosylceramide. UDP-alpha-D-galactose + N-Acylsphingosine <=> UDP + Galactosylceramide (R01500, EC 2.4.1.47). Catalysed by ceramide galactosyltransferase: UGT8 (125440230).
Step 2: Galactosylceramide <=> Sulfatide. 3'-Phosphoadenylyl sulfate + Galactosylceramide <=> Adenosine 3',5'-bisphosphate + Sulfatide (R04017, EC 2.8.2.11). Catalysed by galactosylceramide sulfotransferase: 125437093, GAL3ST1 (125443114).
Step 3: New starting compound: 1-Alkyl-2-acylglycerol <=> Galactosyl-1-alkyl-2-acylglycerol. 1-Alkyl-2-acylglycerol + UDP-alpha-D-galactose <=> Galactosyl-1-alkyl-2-acylglycerol + UDP (R10804, EC 2.4.1.47). Catalysed by ceramide galactosyltransferase: UGT8.
Step 4: Galactosyl-1-alkyl-2-acylglycerol <=> Seminolipid. 3'-Phosphoadenylyl sulfate + Galactosyl-1-alkyl-2-acylglycerol <=> Adenosine 3',5'-bisphosphate + Seminolipid (R10805, EC 2.8.2.11). Catalysed by galactosylceramide sulfotransferase: 125437093, GAL3ST1.

## Dermatan sulfate degradation (module M00076, complete in this genome)
Step 1: Dermatan sulfate <=> (GalNAc)2 (GlcA)1 (LIdoA)1 (S)3. Reaction R07820. No gene is listed for this step.
Step 2: (GalNAc)2 (GlcA)1 (LIdoA)1 (S)3 <=> (GalNAc)2 (GlcA)1 (LIdoA)1 (S)2. G13041 + H2O <=> G13042 + Sulfate (R07821, EC 3.1.6.13). Catalysed by iduronate 2-sulfatase: IDS.
Step 3: (GalNAc)2 (GlcA)1 (LIdoA)1 (S)2 <=> (GalNAc)2 (GlcA)1 (S)2. G13042 + H2O <=> G12336 + L-Iduronic acid (R07822, EC 3.2.1.76). Catalysed by L-iduronidase: IDUA.
Step 4: (GalNAc)2 (GlcA)1 (S)2 <=> (GalNAc)2 (GlcA)1 (S)1. G12336 + H2O <=> G13043 + Sulfate (R07823, EC 3.1.6.12). Catalysed by arylsulfatase B: ARSB (125436279).
Step 5: (GalNAc)2 (GlcA)1 (S)1 <=> DWA-2. G13043 + H2O <=> DWA-2 + N-Acetylgalactosamine (R07824, EC 3.2.1.35). Catalysed by hyaluronoglucosaminidase: HYAL3 (125429103), HYAL2 (125429804), 125430046, HYAL1 (125430270), 125435178, 125435385, 125439609.

## Fatty acid biosynthesis, initiation (module M00082, complete in this genome)
Step 1: Acetyl-CoA <=> Malonyl-CoA. ATP + Acetyl-CoA + HCO3- <=> ADP + Orthophosphate + Malonyl-CoA (R00742, EC 6.4.1.2). Catalysed by acetyl-CoA carboxylase / biotin carboxylase 2: ACACB (125442513); acetyl-CoA carboxylase / biotin carboxylase 1: ACACA (125425223).
Step 2: Malonyl-CoA <=> Malonyl-[acyl-carrier protein]. Malonyl-CoA + Acyl-carrier protein <=> CoA + Malonyl-[acyl-carrier protein] (R01626, EC 2.3.1.39, 2.3.1.85). Catalysed by [acyl-carrier-protein] S-malonyltransferase: MCAT (125435666); fatty acid synthase, animal type: FASN.
Step 3: From the substrate of step 1: Acetyl-CoA <=> Acetyl-[acyl-carrier protein]. Acetyl-CoA + Acyl-carrier protein <=> CoA + Acetyl-[acyl-carrier protein] (R01624, EC 2.3.1.85). Catalysed by fatty acid synthase, animal type: FASN.
Step 4: Acetyl-[acyl-carrier protein] + Malonyl-[acyl-carrier protein] <=> Acetoacetyl-[acp]. Reaction R04355 (FASN, OXSM), as in step 1 of module M00083.

## Triacylglycerol biosynthesis (module M00089, complete in this genome)
Step 1: sn-Glycerol 3-phosphate <=> 1-Acyl-sn-glycerol 3-phosphate. sn-Glycerol 3-phosphate + Acyl-CoA <=> 1-Acyl-sn-glycerol 3-phosphate + CoA (R00851, EC 2.3.1.15). Catalysed by glycerol-3-phosphate O-acyltransferase 1/2: GPAM (125437604), GPAT2 (125441871); glycerol-3-phosphate O-acyltransferase 3/4: GPAT3 (125440267), GPAT4 (125442082).
Step 2: 1-Acyl-sn-glycerol 3-phosphate <=> Phosphatidate. Phosphatidate + CoA <=> 1-Acyl-sn-glycerol 3-phosphate + Acyl-CoA (R02241, EC 2.3.1.51). Catalysed by lysophosphatidate acyltransferase: AGPAT1 (125428810), 125429610, AGPAT2 (125441748), 125445021; lysocardiolipin and lysophospholipid acyltransferase: LCLAT1 (125440114); lysophospholipid acyltransferase 1/2: MBOAT2 (125433665), MBOAT1 (125439323); lysophosphatidic acid acyltransferase / lysophosphatidylinositol acyltransferase: AGPAT4 (125428108), AGPAT3 (125430928); lysophosphatidiate acyltransferase: AGPAT5 (125433105).
Step 3: Phosphatidate <=> 1,2-Diacyl-sn-glycerol. Phosphatidate + H2O <=> 1,2-Diacyl-sn-glycerol + Orthophosphate (R02239, EC 3.1.3.4). Catalysed by phospholipid phosphatase: 125428176, PLPP3 (125432791), PLPP2 (125433960), PLPP1 (125436240); phosphatidate phosphatase LPIN: LPIN3 (125433786), LPIN1 (125433840), 125438726, 125439525.
Step 4: 1,2-Diacyl-sn-glycerol <=> Triacylglycerol. Triacylglycerol + CoA <=> 1,2-Diacyl-sn-glycerol + Acyl-CoA (R02251, EC 2.3.1.20). Catalysed by diacylglycerol O-acyltransferase 1: DGAT1 (125425140); diacylglycerol O-acyltransferase 2: 125425197, DGAT2 (125430796); 2-acylglycerol O-acyltransferase 3: MOGAT3 (125443975).

## UDP-GlcNAc biosynthesis, eukaryotes, Fru-6P => UDP-GlcNAc (module M00892, complete in this genome)
Step 1: D-Fructose 6-phosphate <=> D-Glucosamine 6-phosphate. L-Glutamine + D-Fructose 6-phosphate <=> L-Glutamate + D-Glucosamine 6-phosphate (R00768, EC 2.6.1.16). Catalysed by glutamine---fructose-6-phosphate transaminase (isomerizing): GFPT2 (125429314), GFPT1 (125441697).
Step 2: D-Glucosamine 6-phosphate <=> N-Acetyl-D-glucosamine 6-phosphate. Acetyl-CoA + D-Glucosamine 6-phosphate <=> CoA + N-Acetyl-D-glucosamine 6-phosphate (R02058, EC 2.3.1.4). Catalysed by glucosamine-phosphate N-acetyltransferase: GNPNAT1 (125427083).
Step 3: N-Acetyl-D-glucosamine 6-phosphate <=> N-Acetyl-alpha-D-glucosamine 1-phosphate (R08193, EC 5.4.2.3). Catalysed by phosphoacetylglucosamine mutase: PGM3 (125432000).
Step 4: N-Acetyl-alpha-D-glucosamine 1-phosphate <=> UDP-N-acetyl-alpha-D-glucosamine. UTP + N-Acetyl-alpha-D-glucosamine 1-phosphate <=> Diphosphate + UDP-N-acetyl-alpha-D-glucosamine (R00416, EC 2.7.7.23). Catalysed by UDP-N-acetylglucosamine/UDP-N-acetylgalactosamine diphosphorylase: UAP1 (125433601), UAP1L1 (125441876).

## Proline metabolism (module M00972, complete in this genome)
Step 1: L-Ornithine <=> L-Glutamate 5-semialdehyde. L-Ornithine + 2-Oxoglutarate <=> L-Glutamate 5-semialdehyde + L-Glutamate (R00667, EC 2.6.1.13). Catalysed by ornithine--oxo-acid transaminase: OAT (125438004).
Step 2: L-Glutamate 5-semialdehyde <=> (S)-1-Pyrroline-5-carboxylate. L-Glutamate 5-semialdehyde <=> (S)-1-Pyrroline-5-carboxylate + H2O (R03314). Non-enzymatic.
Step 3: (S)-1-Pyrroline-5-carboxylate <=> L-Proline. L-Proline + NAD+ <=> (S)-1-Pyrroline-5-carboxylate + NADH + H+ (R01248, EC 1.5.1.2). Catalysed by pyrroline-5-carboxylate reductase: PYCR3 (125425337), PYCR1 (125429508). Alternatively: L-Proline + NADP+ <=> (S)-1-Pyrroline-5-carboxylate + NADPH + H+ (R01251, EC 1.5.1.2). Catalysed by pyrroline-5-carboxylate reductase: PYCR3, PYCR1.
Step 4: L-Proline <=> (S)-1-Pyrroline-5-carboxylate. L-Proline + Quinone <=> (S)-1-Pyrroline-5-carboxylate + Hydroquinone (R01253, EC 1.5.5.2). Catalysed by proline dehydrogenase: PRODH (125443145).

## GPI-anchor remodeling (module M00983, complete in this genome)
Step 1: C22970 <=> C22971. C22970 + H2O <=> C22971 + Hexadecanoic acid (R13398, EC 3.-.-.-). Catalysed by GPI inositol-deacylase: PGAP1 (125427408).
Step 2: C22971 <=> C22963. C22971 + H2O <=> C22963 + Ethanolamine phosphate (R13399, EC 3.1.-.-). Catalysed by ethanolamine phosphate phosphodiesterase: MPPE1 (125438736).
Step 3: C22963 <=> C22964. C22963 + H2O <=> C22964 + Unsaturated fatty acid (R13394, EC 3.1.1.-). Catalysed by post-GPI attachment to proteins factor 3: PGAP3 (125443945).
Step 4: C22964 <=> C22965. C22964 + Stearoyl-CoA <=> C22965 + CoA (R13396, EC 2.3.1.-). Catalysed by post-GPI attachment to proteins factor 2: PGAP2 (125432082).

## Serine biosynthesis, glycerate-3P => serine (module M00020, complete in this genome)
Step 1: 3-Phospho-D-glycerate <=> 3-Phosphonooxypyruvate. 3-Phospho-D-glycerate + NAD+ <=> 3-Phosphonooxypyruvate + NADH + H+ (R01513, EC 1.1.1.95). Catalysed by D-3-phosphoglycerate dehydrogenase / 2-oxoglutarate reductase: PHGDH (125433933).
Step 2: 3-Phosphonooxypyruvate <=> O-Phospho-L-serine. O-Phospho-L-serine + 2-Oxoglutarate <=> 3-Phosphonooxypyruvate + L-Glutamate (R04173, EC 2.6.1.52). Catalysed by phosphoserine aminotransferase: PSAT1 (125436703).
Step 3: O-Phospho-L-serine <=> L-Serine. O-Phospho-L-serine + H2O <=> L-Serine + Orthophosphate (R00582, EC 3.1.3.3). Catalysed by phosphoserine phosphatase: PSPH (125445789).

## GABA (gamma-Aminobutyrate) shunt (module M00027, complete in this genome)
Step 1: L-Glutamate <=> 4-Aminobutanoate. L-Glutamate <=> 4-Aminobutanoate + CO2 (R00261, EC 4.1.1.15). Catalysed by glutamate decarboxylase: GAD1 (125426107), 125438990, GAD2 (125440702).
Step 2: 4-Aminobutanoate <=> Succinate semialdehyde. 4-Aminobutanoate + 2-Oxoglutarate <=> Succinate semialdehyde + L-Glutamate (R01648, EC 2.6.1.19). Catalysed by 4-aminobutyrate aminotransferase / (S)-3-amino-2-methylpropionate transaminase: ABAT (125431140).
Step 3: Succinate semialdehyde <=> Succinate. Succinate semialdehyde + NAD+ + H2O <=> Succinate + NADH + H+ (R00713, EC 1.2.1.24). Catalysed by succinate-semialdehyde dehydrogenase: ALDH5A1 (125439161).

## C10-C20 isoprenoid biosynthesis, non-plant eukaryotes (module M00367, complete in this genome)
Step 1: Dimethylallyl diphosphate + Isopentenyl diphosphate <=> Geranyl diphosphate. Dimethylallyl diphosphate + Isopentenyl diphosphate <=> Diphosphate + Geranyl diphosphate (R01658, EC 2.5.1.1). Catalysed by farnesyl diphosphate synthase: FDPS (125429840); geranylgeranyl diphosphate synthase, type III: 125426969, 125426997.
Step 2: Geranyl diphosphate + Isopentenyl diphosphate <=> trans,trans-Farnesyl diphosphate. Geranyl diphosphate + Isopentenyl diphosphate <=> Diphosphate + trans,trans-Farnesyl diphosphate (R02003, EC 2.5.1.10). Catalysed by farnesyl diphosphate synthase: FDPS; geranylgeranyl diphosphate synthase, type III: 125426969, 125426997.
Step 3: trans,trans-Farnesyl diphosphate + Isopentenyl diphosphate <=> Geranylgeranyl diphosphate. trans,trans-Farnesyl diphosphate + Isopentenyl diphosphate <=> Diphosphate + Geranylgeranyl diphosphate (R02061, EC 2.5.1.29). Catalysed by geranylgeranyl diphosphate synthase, type III: 125426969, 125426997.

## Inositol phosphate metabolism, Ins(1,3,4)P3 => phytate (module M00132, complete in this genome)
Step 1: 1D-myo-Inositol 1,3,4-trisphosphate <=> 1D-myo-Inositol 1,3,4,6-tetrakisphosphate. ATP + 1D-myo-Inositol 1,3,4-trisphosphate <=> ADP + 1D-myo-Inositol 1,3,4,6-tetrakisphosphate (R03429, EC 2.7.1.159). Catalysed by inositol-1,3,4-trisphosphate 5/6-kinase / inositol-tetrakisphosphate 1-kinase: ITPK1 (125426663).
Step 2: 1D-myo-Inositol 1,3,4,6-tetrakisphosphate <=> 1D-myo-Inositol 1,3,4,5,6-pentakisphosphate. ATP + 1D-myo-Inositol 1,3,4,6-tetrakisphosphate <=> ADP + 1D-myo-Inositol 1,3,4,5,6-pentakisphosphate (R03478, EC 2.7.1.140). Catalysed by inositol-polyphosphate multikinase: IPMK (125437469).
Step 3: 1D-myo-Inositol 1,3,4,5,6-pentakisphosphate <=> Phytic acid. Phytic acid + ADP <=> 1D-myo-Inositol 1,3,4,5,6-pentakisphosphate + ATP (R05202, EC 2.7.1.158). Catalysed by inositol-pentakisphosphate 2-kinase: IPPK (125428251).

## Glycosaminoglycan biosynthesis, chondroitin sulfate backbone (module M00058, complete in this genome)
Step 1: (Gal)2 (GlcA)1 (Xyl)1 (Ser)1 <=> (Gal)2 (GalNAc)1 (GlcA)1 (Xyl)1 (Ser)1. UDP-N-acetyl-D-galactosamine + G00157 <=> UDP + G00158 (R05929, EC 2.4.1.174). Catalysed by chondroitin sulfate N-acetylgalactosaminyltransferase 1/2: CSGALNACT2 (125438154), CSGALNACT1 (125440721).
Step 2: (Gal)2 (GalNAc)1 (GlcA)1 (Xyl)1 (Ser)1 <=> (Gal)2 (GalNAc)1 (GlcA)2 (Xyl)1 (Ser)1. UDP-D-glucuronate + G00158 <=> UDP + G00159 (R05931, EC 2.4.1.226). Catalysed by chondroitin polymerizing factor: CHPF (125427448); chondroitin polymerizing factor 2: CHPF2 (125440874); chondroitin sulfate synthase: CHSY1 (125424563), CHSY3 (125436324).
Step 3: (Gal)2 (GalNAc)1 (GlcA)2 (Xyl)1 (Ser)1 <=> (Gal)2 (GalNAc)2 (GlcA)2 (Xyl)1 (Ser)1. UDP-N-acetyl-D-galactosamine + G00159 <=> UDP + G00160 (R05932, EC 2.4.1.175). Catalysed by chondroitin polymerizing factor: CHPF; chondroitin sulfate synthase: CHSY1, CHSY3.
